One subsystem of AGORA2 Burkholderia cepacia GG4, a genome-scale metabolic model of Burkholderia cepacia GG4, version 2.01: 14 reactions and 23 genes.

reaction | equation | compartment | EC | gene rule | PMID
5aizc decarboxylase | 5-amino-1-(5-phospho-D-ribosyl)imidazole-4-carboxylate + H+ -> 5-amino-1-(5-phospho-D-ribosyl)imidazole + CO2 | cytosol | 4.1.1.21 | (g.23290.CDS.87 and g.23290.CDS.678) or g.23290.CDS.678 or g.23290.CDS.87 | -
Adenosine Deaminase | Adenosine + H2O + H+ -> Inosine + Ammonium | cytosol | 3.5.4.4 | g.23290.CDS.2098 or g.23290.CDS.3526 | -
Purine-Nucleoside Phosphorylase (Inosine) | Inosine + phosphate <-> Hypoxanthine + alpha-D-Ribose 1-phosphate | cytosol | 2.4.2.1, 2.4.2.15 | g.23290.CDS.4580 or g.23290.CDS.877 or g.23290.CDS.3870 or g.23290.CDS.6068 | -
Purine-Nucleoside Phosphorylase (Deoxyinosine) | Deoxyinosine + phosphate <-> 2-Deoxy-D-ribose 1-phosphate + Hypoxanthine | cytosol | 2.4.2.1, 2.4.2.4 | g.23290.CDS.6068 or g.23290.CDS.877 or g.23290.CDS.4580 or g.23290.CDS.3870 | -
Purine-Nucleoside Phosphorylase (Deoxyadenosine) | 2-deoxyadenosine + phosphate <-> 2-Deoxy-D-ribose 1-phosphate + Adenine | cytosol | 2.4.2.1 | g.23290.CDS.6068 or g.23290.CDS.4580 or g.23290.CDS.877 or g.23290.CDS.3870 | -
Purine-Nucleoside Phosphorylase (Deoxyguanosine) | Deoxyguanosine + phosphate <-> 2-Deoxy-D-ribose 1-phosphate + Guanine | cytosol | 2.4.2.1, 2.4.2.4 | g.23290.CDS.3870 or g.23290.CDS.877 or g.23290.CDS.4580 or g.23290.CDS.6068 | -
Guanine Deaminase | Guanine + H2O + H+ -> Ammonium + Xanthine | cytosol | 3.5.4.3 | (g.23290.CDS.2383 or g.23290.CDS.5094 or g.23290.CDS.1276) or (g.23290.CDS.3526 or g.23290.CDS.2098) | -
xanthine phosphoribosyltransferase | 5-Phospho-alpha-D-ribose 1-diphosphate + Xanthine -> Diphosphate + Xanthosine 5-phosphate | cytosol | 2.4.2.22, 2.4.2.8 | g.23290.CDS.3490 or g.23290.CDS.1695 | -
Xanthine:NAD+ Oxidoreductase | H2O + NAD+ + Xanthine -> H+ + NADH + Urate | cytosol | 1.17.1.4 | g.23290.CDS.2137 and g.23290.CDS.2137 and g.23290.CDS.2020 | -
Purine-Nucleoside Phosphorylase (Guanosine) | Guanosine + phosphate <-> Guanine + alpha-D-Ribose 1-phosphate | cytosol | 2.4.2.1, 2.4.2.15 | g.23290.CDS.6068 or g.23290.CDS.4580 or g.23290.CDS.877 or g.23290.CDS.3870 | -
adenosine hydrolase | Adenosine + H2O -> Adenine + D-ribose | cytosol | 3.2.2.8 | g.23290.CDS.3420 or (g.23290.CDS.316 or g.23290.CDS.3072) | -
Allantoate amidinohydrolase | allantoate + H2O <-> (-)-Ureidoglycolate + Urea | cytosol | 3.5.3.4 | g.23290.CDS.3828 or g.23290.CDS.1793 | -
Ureidoglycine aminohydrolase | H2O + Ureidoglycine <-> Ammonium + (-)-Ureidoglycolate | cytosol | 3.5.3.26 | g.23290.CDS.1436 or g.23290.CDS.1402 | -
(S)(+)-Allantoin racemase | Allantoin <-> (R)-Allantoin | cytosol | - | g.23290.CDS.1298 | -

Genes: g.23290.CDS.87, g.23290.CDS.678, g.23290.CDS.2098, g.23290.CDS.3526, g.23290.CDS.3420, g.23290.CDS.316, g.23290.CDS.3072, g.23290.CDS.3828, g.23290.CDS.1793, g.23290.CDS.1298, g.23290.CDS.2383, g.23290.CDS.5094, g.23290.CDS.1276, g.23290.CDS.6068, g.23290.CDS.4580, g.23290.CDS.877, g.23290.CDS.3870, g.23290.CDS.1436, g.23290.CDS.1402, g.23290.CDS.3490, g.23290.CDS.1695, g.23290.CDS.2137, g.23290.CDS.2020

Subsystem: Purine catabolism